Cyanoamino acid metabolism in Methanothermococcus okinawensis (strain DSM 14208 / JCM 11175 / IH1)
Subsystem of Path2Models BMID000000141815, a genome-scale metabolic model of Methanothermococcus okinawensis (strain DSM 14208 / JCM 11175 / IH1). It holds 2 reactions and 4 genes.
The model assigns no subsystems; reactions are grouped by the KEGG pathway of their KEGG reaction, so a group may be only a fragment of its pathway. Arrows are two-way because the pipeline did not curate directions.

1. L-aspartate:ammonia ligase (AMP-forming) (MNXR844_i), EC 6.3.1.1, 6.3.5.4
   H(+) + diphosphate(3-) + AMP + L-asparagine zwitterion ⇌ NH4(+) + ATP + L-aspartate(1-)  (intracellular)
   Genes: asnB or asnB or MetaCyc_GHB9_53_MONOMER or MetaCyc_GHB9_135_MONOMER
   KEGG R00483

2. L-Asparagine amidohydrolase (MNXR842_i), EC 3.5.1.1, 3.5.1.38, 3.5.5.4
   NH4(+) + L-aspartate(1-) ⇌ L-asparagine zwitterion + H2O  (intracellular)
   Genes: asnB or asnB or MetaCyc_GHB9_685_MONOMER
   KEGG R00485

Genes: asnB, MetaCyc_GHB9_53_MONOMER, MetaCyc_GHB9_135_MONOMER, MetaCyc_GHB9_685_MONOMER